KBase model GCF_000015285.1: genome-scale metabolic model of Psychromonas ingrahamii 37

The model has 1232 reactions, 1111 metabolites and 826 genes. Metabolites by compartment: cytosol 1019, extracellular space 92.
The model file names no subsystems; reactions are grouped by the subsystem or pathway that their identifiers have in BiGG, VMH, KEGG or MetaCyc, so a group may be only a fragment of its pathway.

Subsystems (reactions, genes):
- Reactions with no subsystem: 223, 197
- Glycerophospholipid metabolism: 99, 18
- Exchange and demand reactions: 95, 0
- Purine metabolism: 59, 48
- Transport: 56, 54
- Pyrimidine metabolism: 46, 38
- Transport, Inner Membrane: 32, 56
- Glycolysis / Gluconeogenesis: 24, 35
- Glycine, serine and threonine metabolism: 24, 27
- Porphyrin and chlorophyll metabolism: 22, 15
- Arginine and proline metabolism: 21, 20
- Fatty acid biosynthesis: 21, 11
- Phenylalanine, tyrosine and tryptophan biosynthesis: 19, 19
- Fatty acid elongation: 18, 3
- Lipopolysaccharide biosynthesis: 18, 13
- Ubiquinone and other terpenoid-quinone biosynthesis: 17, 20
- Pentose phosphate pathway: 17, 22
- Cysteine and methionine metabolism: 16, 15
- Histidine metabolism: 15, 14
- Valine, leucine and isoleucine degradation: 14, 5
- Folate biosynthesis: 13, 14
- Alanine, aspartate and glutamate metabolism: 13, 19
- Nicotinate and nicotinamide metabolism: 13, 14
- Pyruvate metabolism: 13, 17
- Oxidative Phosphorylation: 12, 24
- Terpenoid backbone biosynthesis: 12, 8
- Amino sugar and nucleotide sugar metabolism: 12, 13
- Propanoate metabolism: 12, 14
- Glyoxylate and dicarboxylate metabolism: 12, 14
- Citrate cycle (TCA cycle): 11, 12
- Pantothenate and CoA biosynthesis: 11, 11
- Starch and sucrose metabolism: 10, 11
- Lipopolysaccharide Biosynthesis / Recycling: 10, 1
- Vitamin B6 metabolism: 9, 10
- Riboflavin metabolism: 9, 7
- Valine, leucine and isoleucine biosynthesis: 9, 9
- Lysine biosynthesis: 9, 6
- Galactose metabolism: 9, 10
- Glutathione metabolism: 7, 11
- Peptidoglycan biosynthesis: 7, 4
- One carbon pool by folate: 7, 4
- Nitrogen metabolism: 7, 8
- Inorganic Ion Transport and Metabolism: 6, 14
- Fructose and mannose metabolism: 6, 6
- Streptomycin biosynthesis: 6, 8
- Pentose and glucuronate interconversions: 6, 5
- Thiamine metabolism: 6, 6
- Fatty Acid Degradation: 6, 4
- Cofactor and Prosthetic Group Biosynthesis: 5, 6
- beta-Alanine metabolism: 5, 5
- Phenylalanine metabolism: 5, 6
- Lysine degradation: 5, 4
- Alternate Carbon Metabolism: 4, 4
- Sulfur metabolism: 4, 4
- Methane metabolism: 3, 6
- Transport, extracellular: 3, 2
- D-Glutamine and D-glutamate metabolism: 3, 3
- Biotin metabolism: 3, 3
- Glycerolipid metabolism: 3, 3
- Cysteine Metabolism: 2, 3
- glycerol-3-phosphate to cytochrome bo oxidase electron transfer: 2, 1
- Taurine and hypotaurine metabolism: 2, 3
- Inositol phosphate metabolism: 2, 1
- Phosphonate and phosphinate metabolism: 2, 2
- Carbon fixation in photosynthetic organisms: 2, 5
- superpathway of chorismate metabolism: 2, 1
- Citric Acid Cycle: 2, 8
- Lipid A-core biosynthesis (E. coli K-12): 2, 2
- adenosylcobalamin biosynthesis II (aerobic): 2, 3
- D-Alanine metabolism: 2, 2
- aerobic respiration I (cytochrome c): 2, 9
- long-chain fatty acid activation: 2, 3
- Valine, leucine, and isoleucine metabolism: 2, 1
- Biosynthesis of siderophore group nonribosomal peptides: 1, 1
- S-adenosyl-L-methionine cycle I: 1, 1
- superpathway of (Kdo)2-lipid A biosynthesis: 1, 1
- (aminomethyl)phosphonate degradation: 1, 1
- Transport, Vacuolar: 1, 0
- Purine and Pyrimidine Biosynthesis: 1, 1
- poly(ribitol phosphate) wall teichoic acid biosynthesis I (B. subtilis): 1, 1
- Cyanoamino acid metabolism: 1, 2
- Teichoic acid biosynthesis: 1, 1
- superpathway of phospholipid biosynthesis I (bacteria): 1, 3
- Peptidoglycan Metabolism: 1, 1
- Lipoic acid metabolism: 1, 1
- superoxide radicals degradation: 1, 1
- rubber biosynthesis: 1, 1
- Alanine and Aspartate Metabolism: 1, 1
- Lipids: 1, 1
- heterolactic fermentation: 1, 2
- ATP biosynthesis: 1, 5
- Carbohydrates and related molecules: 1, 1
- Butanoate metabolism: 1, 3
- superpathway of methylglyoxal degradation: 1, 1
- ophiobolin F biosynthesis: 1, 1
- enterobacterial common antigen biosynthesis: 1, 1
- Quinone Biosynthesis: 1, 1
- Selenocompound metabolism: 1, 2
- L-methionine salvage from L-homocysteine: 1, 1
- pyruvate fermentation to hexanol (engineered): 1, 1
- Carbon fixation pathways in prokaryotes: 1, 8
- superpathway of cytosolic glycolysis (plants), pyruvate dehydrogenase and TCA cycle: 1, 2
- Channel-type facilitator: 1, 3
- Nucleotide Metabolism: 1, 1
- Aminobenzoate degradation: 1, 4
- superpathway of histidine, purine, and pyrimidine biosynthesis: 1, 1
- Transport, Outer Membrane Porin: 1, 3
- Respiration: 1, 1
- sedoheptulose bisphosphate bypass: 1, 2
- superpathway of purine nucleotides de novo biosynthesis II: 1, 1
- pentose phosphate pathway (oxidative branch) I: 1, 1
- beta-alanine biosynthesis II: 1, 1
- Fatty acid activation: 1, 3
- L-lysine biosynthesis I: 1, 0
- Fatty acid synthesis: 1, 0

Biomass reaction GramNegativeBiomass auto biomass: 35.5403 H2O + 40.1102 ATP + 0.00309647 NAD + 0.00309647 NADP + 0.00309647 CoA + 0.00309647 FAD + 0.00309647 Pyridoxal phosphate + 0.00309647 S-Adenosyl-L-methionine + 0.219088 L-Glutamate + 0.00309647 Heme + 0.00309647 Mn2+ + 0.50987 Glycine + 0.00309647 Zn2+ + 0.427934 L-Alanine + 0.135407 GTP + 0.285438 L-Lysine + 0.200831 L-Aspartate + 0.00309647 GSH + 0.00309647 Sulfate + 0.246697 L-Arginine + 0.0841036 CTP + 0.219088 L-Glutamine + 0.179456 L-Serine + 0.00309647 TPP + 0.00309647 Cu2+ + 0.127801 L-Methionine + 0.0908319 UTP + 0.00309647 Ca2+ + 0.0472019 L-Tryptophan + 0.154519 L-Phenylalanine + 0.120677 L-Tyrosine + 0.0761465 L-Cysteine + 0.00309647 Tetrahydrofolate + 0.00309647 Cl- + 0.375389 L-Leucine + 0.0191947 dATP + 0.00309647 Putrescine + 0.0792636 L-Histidine + 0.184355 L-Proline + 0.200831 L-Asparagine + 0.00309647 Co2+ + 0.352233 L-Valine + 0.211073 L-Threonine + 0.00309647 Calomide + 0.00309647 10-Formyltetrahydrofolate + 0.00309647 K+ + 0.00309647 Riboflavin + 0.0128499 dGTP + 0.00309647 Mg + 0.00309647 Spermidine + 0.241799 L-Isoleucine + 0.00309647 5-Methyltetrahydrofolate + 0.0128499 dCTP + 0.0191947 TTP + 0.00309647 Siroheme + 0.0250106 Bactoprenyl diphosphate + 0.00309647 Fe2+ + 0.00309647 fe3 + 0.00309647 ACP + 0.00309647 2-Demethylmenaquinone 8 + 0.0250106 core oligosaccharide lipid A + 0.00309647 Menaquinone 8 + 0.010648 phosphatidylethanolamine dioctadecanoyl + 0.010648 Phosphatidylglycerol dioctadecanoyl + 0.00309647 Ubiquinone-8 + 0.0250106 Peptidoglycan polymer (n subunits) + 0.010648 Diisoheptadecanoylphosphatidylethanolamine + 0.010648 Dianteisoheptadecanoylphosphatidylethanolamine + 0.010648 Diisoheptadecanoylphosphatidylglycerol + 0.010648 Dianteisoheptadecanoylphosphatidylglycerol + 0.010648 Stearoylcardiolipin (B. subtilis) + 0.010648 Isoheptadecanoylcardiolipin (B. subtilis) + 0.010648 Anteisoheptadecanoylcardiolipin (B. subtilis) + Protein biosynthesis + DNA replication + RNA transcription => 40 ADP + 39.9969 Phosphate + 0.484607 PPi + 40 H+ + 0.00309647 Dimethylbenzimidazole + 0.00309647 Cobinamide + Biomass + 0.00309647 apo-ACP + 0.0250106 Peptidoglycan polymer (n-1 subunits)